# Cardiolipin Biosynthesis CL(18:1(9Z)/14:0/20:4(5Z,8Z,11Z,14Z)/18:2(9Z,12Z)) (SMP0651855)

Organism: Rattus norvegicus
Category: Metabolite Pathway / Metabolic
Propagated by homology from SMP0213974

## Description
Cardiolipin (CL) is an important component of the inner mitochondrial membrane where it constitutes about 20% of the total lipid composition. It is essential for the optimal function of numerous enzymes that are involved in mitochondrial energy metabolism (Wikipedia). Cardiolipin biosynthesis occurs mainly in the mitochondria, but there also exists an alternative synthesis route for CDP-diacylglycerol that takes place in the endoplasmic reticulum. This second route may supplement this pathway. All membrane-localized enzymes are coloured dark green in the image. First, dihydroxyacetone phosphate (or glycerone phosphate) from glycolysis is used by the cytosolic enzyme glycerol-3-phosphate dehydrogenase [NAD(+)] to synthesize sn-glycerol 3-phosphate. Second, the mitochondrial outer membrane enzyme glycerol-3-phosphate acyltransferase esterifies an acyl-group to the sn-1 position of sn-glycerol 3-phosphate to form 1-acyl-sn-glycerol 3-phosphate (lysophosphatidic acid or LPA). Third, the enzyme 1-acyl-sn-glycerol-3-phosphate acyltransferase converts LPA into phosphatidic acid (PA or 1,2-diacyl-sn-glycerol 3-phosphate) by esterifying an acyl-group to the sn-2 position of the glycerol backbone. PA is then transferred to the inner mitochondrial membrane to continue cardiolipin synthesis. Fourth, magnesium-dependent phosphatidate cytidylyltransferase catalyzes the conversion of PA into CDP-diacylglycerol. Fifth, CDP-diacylglycerol--glycerol-3-phosphate 3-phosphatidyltransferase synthesizes phosphatidylglycerophosphate (PGP). Sixth, phosphatidylglycerophosphatase and protein-tyrosine phosphatase dephosphorylates PGP to form phosphatidylglycerol (PG). Last, cardiolipin synthase catalyzes the synthesis of cardiolipin by transferring a phosphatidyl group from a second CDP-diacylglycerol to PG. It requires a divalent metal cation cofactor.

## References
PMID 15057822, PMID 22673903, PMID 15489334, PMID 15632090